EMBL GEMs Alistipes putredinis DSM 17216, a genome-scale metabolic model of Alistipes putredinis DSM 17216: subsystems with one or two reactions
The model file names no subsystems; reactions are grouped by the subsystem or pathway that their identifiers have in BiGG, VMH, KEGG or MetaCyc, so a group may be only a fragment of its pathway.

Benzoate degradation
1. 3-oxoadipyl-CoA thiolase (3OXCOAT), EC 2.3.1.174
   CoA + 3-Oxoadipyl-CoA => Acetyl-CoA + Succinyl-CoA  (cytosol)

Urea cycle and metabolism of amino groups
1. 4-Aminobutyraldehyde:NAD+ oxidoreductase (4ABUTD), EC 1.2.1.3
   4-Aminobutanal + H2O + NADP+ => 4-Aminobutanoate + 2 H+ + NADPH  (cytosol)

Fatty Acid Degradation
1. Acyl-CoA dehydrogenase (butanoyl-CoA) (ACOAD1), EC 1.3.99.2
   Crotonoyl-CoA + H+ + NADH => Butanoyl-CoA + NAD+  (cytosol)
   Genes: ALIPUT_RS06995 or ALIPUT_RS10240
2. Acyl-CoA dehydrogenase (hexanoyl-CoA) (ACOAD2), EC 1.3.1.44
   H+ + Trans-Hex-2-enoyl-CoA + NADH => Hexanoyl-CoA (n-C6:0CoA) + NAD+  (cytosol)
   Genes: ALIPUT_RS06995 or ALIPUT_RS10240

Propanoate metabolism
1. Acetyl-CoA synthase (propionate) (ACS2), EC 6.2.1.17
   ATP + CoA + Propionate (n-C3:0) => AMP + Propanoyl-CoA + Diphosphate  (cytosol)
2. Propionyl-CoA carboxylase (PPCOAC), EC 6.4.1.3
   ATP + Bicarbonate + Propanoyl-CoA => ADP + H+ + (S)-Methylmalonyl-CoA + Phosphate  (cytosol)
   Genes: ALIPUT_RS01670

Nucleotides
1. Adenylate kinase (d form) (ADKd)
   DAMP + DATP <=> 2 DADP  (cytosol)
   Genes: ALIPUT_RS03955

Coenzymes and prosthetic groups
1. 4 amino 5 hydroxymethyl 2 methylpyrimidine synthetase (AHMMPS_1)
   5-amino-1-(5-phospho-D-ribosyl)imidazole + H2O => 4-Amino-5-hydroxymethyl-2-methylpyrimidine + Glycolaldehyde + 0.5 O2 + Phosphate  (cytosol)
2. Biotin synthase (BTS_1), EC 2.8.1.6
   Dethiobiotin + 2 Sulfur => Biotin + H+ + Hydrogen sulfide  (cytosol)

Purine metabolism (De novo)
1. Phosphoribosylaminoimidazole carboxylase  ATP dependent (AIRC1)
   5-amino-1-(5-phospho-D-ribosyl)imidazole + ATP + CO2 + H2O => 5-amino-1-(5-phospho-D-ribosyl)imidazole-4-carboxylate + ADP + 2 H+ + Phosphate  (cytosol)
   Genes: purE and purK

IMP Biosynthesis
1. Phosphoribosylaminoimidazole carboxylase (AIRCr), EC 4.1.1.21
   5-amino-1-(5-phospho-D-ribosyl)imidazole + CO2 <=> 5-amino-1-(5-phospho-D-ribosyl)imidazole-4-carboxylate + H+  (cytosol)
   Genes: purE

Purine metabolism
1. Deoxyadenosine kinase (DADNK), EC 2.7.1.76
   ATP + Deoxyadenosine => ADP + DAMP + H+  (cytosol)
   Genes: ALIPUT_RS06160
2. Deoxyguanosine kinase (DGNSK), EC 2.7.1.113, 2.7.1.145, 2.7.1.74
   ATP + Deoxyguanosine => ADP + DGMP + H+  (cytosol)
   Genes: ALIPUT_RS06160

Lysine biosynthesis
1. Dihydrodipicolinate reductase (NADH) reversible (DHDPRx_r), EC 1.3.1.26
   2,3-Dihydrodipicolinate + H+ + NADH <=> NAD+ + 2,3,4,5-Tetrahydrodipicolinate  (cytosol)
   Genes: dapB

Folate biosynthesis
1. Dihydroneopterin aldolase (DHNPA_1)
   Dihydroneopterin => Glycolaldehyde + 2 Amino 4 hydroxy 6 hydroxymethyl 7 8 dihydropteridine  (cytosol)
   Genes: folB
2. PABB, EC 2.6.1.85
   Chorismate + Ammonium => 4-amino-4-deoxychorismate + H2O  (cytosol)
   Genes: ALIPUT_RS09915

UTP/CTP de novo Synthesis
1. DHORD3, EC 1.3.3.1
   (S)-Dihydroorotate + Menaquinone 6 <=> Orotate + Menaquinol 6  (cytosol)
   Genes: ALIPUT_RS11110

Phenylacetyl-CoA pathway
1. 1,2-Dihydroxy-1,2-dihydrophenylacetyl-CoA Hydratase/Isomerase/Ketothiolase complex (DHPACCOAHIT)
   CoA + 2 H2O + 1,2-Dihydroxy-1,2-dihydrophenylacetyl-CoA => (3S)-3-Hydroxyadipyl-CoA + Acetyl-CoA + H+ + H2  (cytosol)

Riboflavin metabolism
1. GTP cyclohydrolase II (GTPCII)
   GTP + 3 H2O => Formate + 2 H+ + Diphosphate + 2 5 Diamino 6 hydroxy 4 5 phosphoribosylamino pyrimidine  (cytosol)
   Genes: ALIPUT_RS07425
2. Diaminohydroxyphosphoribosylaminopyrimidine deaminase (DHPPDA)
   H+ + H2O + 2 5 Diamino 6 hydroxy 4 5 phosphoribosylamino pyrimidine => 5-Amino-6-(5'-phosphoribosylamino)uracil + Ammonium  (cytosol)
   Genes: ALIPUT_RS09440

Aromatic Compounds Degradation, B Ketoadipate pathway
1. Dehydroshikimate dehydratase (DHSKDH), EC 4.2.1.118
   3-Dehydroshikimate => H2O + 3,4-Dihydroxybenzoate  (cytosol)

Polyprenyl Metabolism
1. Decaprenyl synthase (DPPS), EC 2.5.1.91
   Farnesyl diphosphate + 7 Isopentenyl diphosphate => 7 Diphosphate + All trans Decaprenyl diphosphate  (cytosol)
   Genes: ALIPUT_RS08195
2. Undecaprenyl-diphosphate synthase (UDPDPS)
   Isopentenyl diphosphate + All trans Decaprenyl diphosphate => Diphosphate + Undecaprenyl diphosphate  (cytosol)
   Genes: ALIPUT_RS08195

Pyrimidine catabolism
1. Dihydrouracil dehydrogenase (NADP) (DURAD), EC 1.3.1.2
   5,6-dihydrouracil + NADP+ <=> H+ + NADPH + Uracil  (cytosol)
   Genes: ALIPUT_RS11060

Fatty acid synthesis
1. Fatty acid biosynthesis (n-C20:0) (FASC200ACP)
   3 H+ + Malonyl-[acyl-carrier protein] + 2 NADPH + Octadecanoyl-ACP (n-C18:0ACP) => Acyl carrier protein + CO2 + H2O + 2 NADP+ + Eicosanoyl-ACP (n-C20:0)  (cytosol)

Phosphate and sulfur
1. FMN dependent monooxygenase  butanesulfonate (FDMO2_1)
   O2 + Butanesulfonate + Flavin mononucleotide reduced => Butanal + FMN + H+ + H2O + Sulfite  (cytosol)

Membrane bioenergetics
1. FMN reductase  NADPH dependent (FMNRy)
   FMN + H+ + NADPH => NADP+ + Flavin mononucleotide reduced  (cytosol)
   Genes: ALIPUT_RS08170

Respiratory chain
1. FRDO, EC 1.18.1.2
   NADP+ + Reduced ferredoxin <=> H+ + NADPH + Oxidized ferredoxin  (cytosol)
   Genes: ALIPUT_RS05965 and ALIPUT_RS05970

Glycine, serine and threonine metabolism
1. Glycine-cleavage complex (GCCa), EC 1.4.4.2
   Glycine + H+ + Lipoylprotein => CO2 + S Aminomethyldihydrolipoylprotein  (cytosol)
   Genes: gcvP
2. Dihydrolipoamide dehydrogenase (LPD5)
   NAD+ + Dihydrolipoyl carrier protein LarG => H+ + NADH + Lipoyl carrier protein LarG  (cytosol)

One carbon pool by folate
1. Glycine cleavage complex (GCCb), EC 2.1.2.10
   5,6,7,8-Tetrahydrofolate + S Aminomethyldihydrolipoylprotein => 5,10-Methylenetetrahydrofolate + Ammonium + Dihydrolipolprotein  (cytosol)
   Genes: gcvT or (gcvH and gcvT)

Putative Transporters
1. 4-aminobutyrate/glutamate antiport (GLUABUTt7)
   4-Aminobutanoate [cytosol] + L-Glutamate [extracellular space] <=> L-Glutamate [cytosol] + 4-Aminobutanoate [extracellular space]
   Genes: gadC

Nitrogen metabolism
1. GLYCL 2 (GLYCL_2), EC 2.1.2.10
   CO2 + 5,10-Methylenetetrahydrofolate + NADH + Ammonium => Glycine + NAD+ + 5,6,7,8-Tetrahydrofolate  (cytosol)
   Genes: gcvT

Terpenoid backbone biosynthesis
1. Hydroxymethylglutaryl-CoA lyase (HMGL), EC 4.1.3.4
   Hydroxymethylglutaryl CoA => Acetoacetate + Acetyl-CoA  (cytosol)
2. 2C-methyl-D-erythritol 2,4 cyclodiphosphate dehydratase (MECDPDH_syn)
   2-C-methyl-D-erythritol 2,4-cyclodiphosphate + NADPH => 1-hydroxy-2-methyl-2-(E)-butenyl 4-diphosphate + H2O + NADP+  (cytosol)
   Genes: ispG

Anaplerotic Pathway
1. Lactate dehydrogenase (LACD)
   Menaquinol 8 + 2 Pyruvate + Dihydrolipoyl carrier protein LarG <=> 2 D-Lactate + Menaquinone 8 + Lipoyl carrier protein LarG  (cytosol)

Starch and sucrose metabolism
1. Alpha glucosidase (MALT), EC 3.2.1.20
   H2O + Maltose => 2 D-Glucose  (cytosol)
   Genes: ALIPUT_RS01090

Carbohydrates and related molecules
1. Maltodextrin glucosidase  dextrin (MLTG6)
   2 H2O + Dextrin => 2 D-Glucose  (cytosol)
   Genes: ALIPUT_RS01090

Wood Ljungadhl Pathway
1. 5,10-methylenetetrahydrofolate reductase (Ferredoxin) Electron bifurcating (MTHFR5)
   H+ + 5,10-Methylenetetrahydrofolate + 2 NADH + Ferredoxin (oxidized form 4:2) <=> 5-Methyltetrahydrofolate + 2 NAD+ + Ferredoxin (reduced form 4:2)  (cytosol)

Biomass and maintenance functions
1. Nucleoside-triphosphatase (ATP) (NTP1), EC 3.6.4.9
   ATP + H2O => ADP + H+ + Phosphate  (cytosol)
   Genes: rsgA or ftsH or dnaK
2. ATP maintenance requirement (ATPM), EC 3.6.1.15, 3.6.1.3, 3.6.1.5
   ATP + H2O => ADP + H+ + Phosphate  (cytosol)
   Genes: none (spontaneous)

Phenylalanine metabolism
1. Phenylacetyl-CoA oxygenase/reductase (PHACOAOR)
   H2 + O2 + Phenylacetyl-CoA => 1,2-Dihydroxy-1,2-dihydrophenylacetyl-CoA  (cytosol)

Redox Metabolism
1. Peroxidase (multiple substrates) (PRDX), EC 1.11.1.7
   Hydrogen peroxide + Methanol => Formaldehyde + 2 H2O  (cytosol)

Pentose and glucuronate interconversions
1. RBK Dr (RBK_Dr), EC 2.7.1.16, 2.7.1.47
   ATP + D-Ribulose => ADP + H+ + D-Ribulose 5-phosphate  (cytosol)

Oxidoreduction of electron transfer metabolites
1. Succinyl-coA reductase (NADPH) (SSCOARy), EC 1.2.1.76
   H+ + NADPH + Succinyl-CoA <=> CoA + NADP+ + Succinic semialdehyde  (cytosol)

Lipopolysaccharide biosynthesis
1. DTDP-4-dehydrorhamnose reductase (TDPDRRr), EC 1.1.1.133
   DTDP-L-rhamnose + NADP+ <=> DTDP-4-dehydro-6-deoxy-L-mannose + H+ + NADPH  (cytosol)
   Genes: rfbD

Cofactor and Prosthetic Group Metabolism
1. Hydrogen peroxide reductase (thioredoxin) (THIORDXi), EC 1.11.1.16
   Hydrogen peroxide + Reduced thioredoxin => 2 H2O + Oxidized thioredoxin  (cytosol)
   Genes: (trxA and tpx) or (tpx and WP_040293461.1)